# Valine, leucine and isoleucine biosynthesis - Mycobacterium avium subsp. paratuberculosis E93
KEGG pathway mavu00290
Organism: Mycobacterium avium subsp. paratuberculosis E93 (Prokaryotes > Bacteria > Actinomycetota > Mycobacterium)
Projected from a reference pathway through KEGG orthologs, so not all of it need apply to this organism.
Class: Metabolism > Amino acid metabolism

[Valine/isoleucine biosynthesis, pyruvate => valine / 2-oxobutanoate => isoleucine (module M00019, complete in this genome)]
Step 1: Pyruvate => (S)-2-Acetolactate. (S)-2-Acetolactate + CO2 <=> 2 Pyruvate (R00226, EC 2.2.1.6). Catalysed by acetolactate synthase I/II/III large subunit: RE97_00465, RE97_09775, RE97_21575, RE97_03730, RE97_01255; acetolactate synthase I/III small subunit: RE97_03735.
Step 2: (S)-2-Acetolactate <=> 3-Hydroxy-3-methyl-2-oxobutanoic acid (R05071, EC 1.1.1.86). Catalysed by ketol-acid reductoisomerase: RE97_03740.
Step 3: 3-Hydroxy-3-methyl-2-oxobutanoic acid <=> (R)-2,3-Dihydroxy-3-methylbutanoate. (R)-2,3-Dihydroxy-3-methylbutanoate + NADP+ <=> 3-Hydroxy-3-methyl-2-oxobutanoic acid + NADPH + H+ (R04440, EC 1.1.1.86). Catalysed by ketol-acid reductoisomerase: RE97_03740.
  Alternative to steps 2-3: (S)-2-Acetolactate => (R)-2,3-Dihydroxy-3-methylbutanoate. (R)-2,3-Dihydroxy-3-methylbutanoate + NADP+ <=> (S)-2-Acetolactate + NADPH + H+ (R04439, EC 1.1.1.86). Catalysed by ketol-acid reductoisomerase: RE97_03740.
Step 4: (R)-2,3-Dihydroxy-3-methylbutanoate => 3-Methyl-2-oxobutanoic acid. (R)-2,3-Dihydroxy-3-methylbutanoate <=> 3-Methyl-2-oxobutanoic acid + H2O (R04441, EC 4.2.1.9). Catalysed by dihydroxy-acid dehydratase: RE97_00675.
Step 5: 3-Methyl-2-oxobutanoic acid => L-Valine. L-Valine + 2-Oxoglutarate <=> 3-Methyl-2-oxobutanoic acid + L-Glutamate (R01214, EC 2.6.1.42). Catalysed by branched-chain amino acid aminotransferase: RE97_09385.
Step 6: New starting compound: 2-Oxobutanoate => (S)-2-Aceto-2-hydroxybutanoate. Pyruvate + 2-Oxobutanoate <=> (S)-2-Aceto-2-hydroxybutanoate + CO2 (R08648, EC 2.2.1.6). Catalysed by acetolactate synthase I/II/III large subunit: RE97_00465, RE97_09775, RE97_21575, RE97_03730, RE97_01255; acetolactate synthase I/III small subunit: RE97_03735.
Step 7: (S)-2-Aceto-2-hydroxybutanoate <=> (R)-3-Hydroxy-3-methyl-2-oxopentanoate (R05069, EC 1.1.1.86). Catalysed by ketol-acid reductoisomerase: RE97_03740.
Step 8: (R)-3-Hydroxy-3-methyl-2-oxopentanoate <=> (R)-2,3-Dihydroxy-3-methylpentanoate. (R)-2,3-Dihydroxy-3-methylpentanoate + NADP+ <=> (R)-3-Hydroxy-3-methyl-2-oxopentanoate + NADPH + H+ (R05068, EC 1.1.1.86). Catalysed by ketol-acid reductoisomerase: RE97_03740.
Step 9: (R)-2,3-Dihydroxy-3-methylpentanoate => (S)-3-Methyl-2-oxopentanoic acid. (R)-2,3-Dihydroxy-3-methylpentanoate <=> (S)-3-Methyl-2-oxopentanoic acid + H2O (R05070, EC 4.2.1.9). Catalysed by dihydroxy-acid dehydratase: RE97_00675.
Step 10: (S)-3-Methyl-2-oxopentanoic acid => L-Isoleucine. L-Isoleucine + 2-Oxoglutarate <=> (S)-3-Methyl-2-oxopentanoic acid + L-Glutamate (R02199, EC 2.6.1.42). Catalysed by branched-chain amino acid aminotransferase: RE97_09385.

[Leucine biosynthesis, 2-oxoisovalerate => 2-oxoisocaproate (module M00432, complete in this genome)]
Step 1: 3-Methyl-2-oxobutanoic acid + Acetyl-CoA => alpha-Isopropylmalate. alpha-Isopropylmalate + CoA <=> Acetyl-CoA + 3-Methyl-2-oxobutanoic acid + H2O (R01213, EC 2.3.3.13). Catalysed by 2-isopropylmalate synthase: RE97_17710.
Step 2: alpha-Isopropylmalate <=> (2R,3S)-3-Isopropylmalate. alpha-Isopropylmalate <=> 2-Isopropylmaleate + H2O (R03968, EC 4.2.1.33). Catalysed by 3-isopropylmalate/(R)-2-methylmalate dehydratase large subunit: RE97_03800, RE97_07815; 3-isopropylmalate/(R)-2-methylmalate dehydratase small subunit: RE97_03805, RE97_07810. Then: (2R,3S)-3-Isopropylmalate <=> 2-Isopropylmaleate + H2O (R04001, EC 4.2.1.33). Catalysed by 3-isopropylmalate/(R)-2-methylmalate dehydratase large subunit: RE97_03800, RE97_07815; 3-isopropylmalate/(R)-2-methylmalate dehydratase small subunit: RE97_03805, RE97_07810.
Step 3: (2R,3S)-3-Isopropylmalate => 4-Methyl-2-oxopentanoate. (2R,3S)-3-Isopropylmalate + NAD+ <=> (2S)-2-Isopropyl-3-oxosuccinate + NADH + H+ (R04426, EC 1.1.1.85). Catalysed by 3-isopropylmalate dehydrogenase: RE97_03760. Then: 4-Methyl-2-oxopentanoate + CO2 <=> (2S)-2-Isopropyl-3-oxosuccinate (R01652). Non-enzymatic.

[Isoleucine biosynthesis, pyruvate => 2-oxobutanoate (module M00535, partly present)]
Step 1: Pyruvate => (R)-2-Methylmalate. Reaction R07399. No gene is listed for this step.
Step 2: (R)-2-Methylmalate => 2-Methylmaleate. (R)-2-Methylmalate <=> 2-Methylmaleate + H2O (R03896, EC 4.2.1.35). Catalysed by 3-isopropylmalate/(R)-2-methylmalate dehydratase large subunit: RE97_03800, RE97_07815; 3-isopropylmalate/(R)-2-methylmalate dehydratase small subunit: RE97_03805, RE97_07810.
Step 3: 2-Methylmaleate => D-erythro-3-Methylmalate. 2-Methylmaleate + H2O <=> D-erythro-3-Methylmalate (R03898, EC 4.2.1.35). Catalysed by 3-isopropylmalate/(R)-2-methylmalate dehydratase large subunit: RE97_03800, RE97_07815; 3-isopropylmalate/(R)-2-methylmalate dehydratase small subunit: RE97_03805, RE97_07810.
Step 4: D-erythro-3-Methylmalate => 2-Oxobutanoate. 2-Oxobutanoate + CO2 + NADH + H+ <=> D-erythro-3-Methylmalate + NAD+ (R00994, EC 1.1.1.85). Catalysed by 3-isopropylmalate dehydrogenase: RE97_03760.

[Further reactions]
  L-Threonine => 2-Oxobutanoate. L-Threonine <=> 2-Oxobutanoate + Ammonia (R00996, EC 4.3.1.19). Catalysed by threonine dehydratase: RE97_12875.
  3-Methyl-2-oxobutanoic acid <=> L-Valine. L-Valine + Pyruvate <=> 3-Methyl-2-oxobutanoic acid + L-Alanine (R01215, EC 2.6.1.66). Catalysed by alanine-synthesizing transaminase: RE97_19640.
  L-Leucine <=> 4-Methyl-2-oxopentanoate. L-Leucine + 2-Oxoglutarate <=> 4-Methyl-2-oxopentanoate + L-Glutamate (R01090, EC 2.6.1.42). Catalysed by branched-chain amino acid aminotransferase: RE97_09385.

[Modules complete in this genome]
  Valine/isoleucine biosynthesis, pyruvate => valine / 2-oxobutanoate => isoleucine (M00019)
  Isoleucine biosynthesis, threonine => 2-oxobutanoate => isoleucine (M00570)
  Leucine biosynthesis, 2-oxoisovalerate => 2-oxoisocaproate (M00432)
